One subsystem of 160491.19 (emmamglass/PATHGENN), a genome-scale metabolic model of Streptococcus pyogenes str. Manfredo: 37 reactions and 13 genes.
The model file names no subsystems; reactions are grouped by the subsystem or pathway that their identifiers have in BiGG, VMH, KEGG or MetaCyc, so a group may be only a fragment of its pathway.
The model names genes by KEGG entries, such as spf:SpyM51506. These are probably homologs, not this organism's own genes.

- R-3-hydroxypalmitoyl-acyl-carrierprotein- + NADP + 2 H+ <-> 3-oxohexadecanoyl-acp + NADPH in the cytosol. (3R)-3-Hydroxypalmitoyl-[acyl-carrier-protein]:NADP+ oxidoreductase (EC 1.1.1.100, 2.3.1.85, 2.3.1.86), encoded by spf:SpyM51506 or spy:SPy_1749.
- Myristoyl-ACP + Malonyl-acyl-carrierprotein- <-> CO2 + 3-oxohexadecanoyl-acp + ACP in the cytosol. 3-oxoacyl-[acyl-carrier-protein] synthase (EC 2.3.1.179, 2.3.1.180, 2.3.1.41), encoded by spy:SPy_1748.
- ACP + H+ + Malonyl-CoA <-> Malonyl-acyl-carrierprotein- + CoA in the cytosol. FabD (EC 2.3.1.39, 2.3.1.85, 2.3.1.86), encoded by spf:SpyM50354.
- Butyryl-ACP + Malonyl-acyl-carrierprotein- <-> CO2 + 3-Oxohexanoyl-[acp] + ACP in the cytosol. 3-oxo-hexanoyl-[acyl-carrier protein] synthase (EC 2.3.1.179, 2.3.1.180, 2.3.1.41), encoded by spy:SPy_1748.
- D-3-Hydroxyhexanoyl-[acp] + NADP <-> 3-Oxohexanoyl-[acp] + NADPH in the cytosol. 3-Hydroxyhexanoyl-[Acyl-Carrier Protein] Reductase (EC 1.1.1.100, 2.3.1.85, 2.3.1.86), encoded by spf:SpyM51506 or spy:SPy_1749.
- Octanoyl-ACP + H2O <-> octanoate + H+ + ACP in the cytosol. Fatty-Acyl-Acp Hydrolase (N-C8:0) (EC 3.1.2.-, 3.1.2.14), encoded by spf:SpyM50993.
- Decanoyl-ACP + H2O <-> Decanoate + H+ + ACP in the cytosol. Fatty-Acyl-Acp Hydrolase (N-C10:0) (EC 3.1.2.-, 3.1.2.14), encoded by spf:SpyM50993.
- Dodecanoyl-ACP + H2O <-> ddca + H+ + ACP in the cytosol. 3.1.2.21-RXN (EC 3.1.2.14), encoded by spf:SpyM50993.
- Octanoyl-ACP + Malonyl-acyl-carrierprotein- <-> CO2 + 3-oxodecanoyl-acp + ACP in the cytosol. 3-oxo-decanoyl-[acyl-carrier protein] synthase (EC 2.3.1.179, 2.3.1.180, 2.3.1.41), encoded by spy:SPy_1748.
- (R)-3-Hydroxydecanoyl-[acyl-carrier protein] + NADP <-> 3-oxodecanoyl-acp + NADPH + H+ in the cytosol. (3R)-3-Hydroxydecanoyl-[acyl-carrier-protein]:NADP+ oxidoreductase (EC 1.1.1.100, 2.3.1.85, 2.3.1.86), encoded by spf:SpyM51506 or spy:SPy_1749.
- Dodecanoyl-ACP + Malonyl-acyl-carrierprotein- <-> CO2 + 3-oxotetradecanoyl-acp + ACP in the cytosol. Beta-Ketoacyl-Acp Synthetase (EC 2.3.1.179, 2.3.1.180, 2.3.1.41), encoded by spy:SPy_1748.
- HMA + NADP <-> 3-oxotetradecanoyl-acp + NADPH in the cytosol. 3-Oxo-Meristoyl-[Acyl-Carrier Protein] Reductase (EC 1.1.1.100, 2.3.1.85, 2.3.1.86), encoded by spf:SpyM51506 or spy:SPy_1749.
- H+ + Hexanoyl-ACP + Malonyl-acyl-carrierprotein- <-> CO2 + 3-oxooctanoyl-acp + ACP in the cytosol. 3-oxo-octanoyl-[acyl-carrier protein] synthase (EC 2.3.1.179, 2.3.1.180, 2.3.1.41), encoded by spy:SPy_1748.
- (R)-3-Hydroxyoctanoyl-[acyl-carrier protein] + NADP <-> 3-oxooctanoyl-acp + NADPH + H+ in the cytosol. (3R)-3-Hydroxyoctanoyl-[acyl-carrier-protein]:NADP+ oxidoreductase (EC 1.1.1.100, 2.3.1.85, 2.3.1.86), encoded by spf:SpyM51506 or spy:SPy_1749.
- Acetyl-ACP + Malonyl-acyl-carrierprotein- <-> CO2 + Acetoacetyl-ACP + ACP in the cytosol. Acetoacetyl-[Acyl-Carrier Protein] Synthase (EC 2.3.1.179, 2.3.1.180, 2.3.1.41), encoded by spy:SPy_1748.
- (R)-3-Hydroxybutanoyl-[acyl-carrier protein] + NADP <-> Acetoacetyl-ACP + NADPH in the cytosol. (3R)-3-Hydroxybutanoyl-[acyl-carrier protein]:NADP+ oxidoreductase (EC 1.1.1.100, 2.3.1.85, 2.3.1.86), encoded by spf:SpyM51506 or spy:SPy_1749.
- Decanoyl-ACP + Malonyl-acyl-carrierprotein- <-> CO2 + 3-oxododecanoyl-acp + ACP in the cytosol. 3-oxo-dodecanoyl-[acyl-carrier protein] synthase (EC 2.3.1.179, 2.3.1.180, 2.3.1.41), encoded by spy:SPy_1748.
- D-3-Hydroxydodecanoyl-[acp] + NADP <-> 3-oxododecanoyl-acp + NADPH in the cytosol. 3-Oxo-Dodecanoyl-[Acyl-Carrier Protein] Reductase (EC 1.1.1.100, 2.3.1.85, 2.3.1.86), encoded by spf:SpyM51506 or spy:SPy_1749.
- H+ + hexadecanoyl-acp + Malonyl-acyl-carrierprotein- <-> 3-Oxostearoyl-[acp] + CO2 + ACP in the cytosol. 3-Oxoacyl-[Acyl-Carrier-Protein] Synthase Homolog (EC 2.3.1.-, 2.3.1.179, 2.3.1.41), encoded by spy:SPy_1748.
- Acetyl-CoA + ACP <-> CoA + Acetyl-ACP in the cytosol. acetyl-CoA:[acyl-carrier-protein] S-acetyltransferase (EC 2.3.1.179, 2.3.1.180, 2.3.1.38), no gene assigned.
- H2CO3 + ATP + Acetyl-CoA -> Malonyl-CoA + ADP + Phosphate + H+ in the cytosol. ACCOACr (EC 6.4.1.2), encoded by spf:SpyM50357 or spm:spyM18_1817 or spm:spyM18_1816 or sph:MGAS10270_Spy1551.
- (R)-3-Hydroxyoctanoyl-[acyl-carrier protein] <-> (2E)-Octenoyl-[acp] + H2O in the cytosol. Fatty-Acid Synthase (EC 2.3.1.85, 2.3.1.86, 4.2.1.58), encoded by spz:M5005_Spy1487.
- NAD + Octanoyl-ACP <-> NADH + H+ + (2E)-Octenoyl-[acp] in the cytosol. Trans Oct-2-Enoyl-[Acp] Reductase (EC 1.3.1.9, 2.3.1.86), encoded by spf:SpyM50353.
- D-3-Hydroxyhexanoyl-[acp] <-> (2E)-Hexenoyl-[acp] + H2O in the cytosol. Fatty-Acid Synthase (EC 2.3.1.85, 2.3.1.86, 4.2.1.58), encoded by spz:M5005_Spy1487.
- Hexanoyl-ACP + NAD <-> NADH + H+ + (2E)-Hexenoyl-[acp] in the cytosol. Trans Hex-2-Enoyl-[Acp]-Reductase (EC 1.3.1.9, 2.3.1.86), encoded by spf:SpyM50353.
- (R)-3-Hydroxydecanoyl-[acyl-carrier protein] <-> H2O + H+ + (2E)-Decenoyl-[acp] in the cytosol. Fatty-Acid Synthase (EC 2.3.1.85, 2.3.1.86, 4.2.1.58), encoded by spz:M5005_Spy1487.
- (2E)-Decenoyl-[acp] <-> cis-3-Decenoyl-[acyl-carrier protein] in the cytosol. decenoyl-[acyl-carrier-protein] delta2-trans-delta3-cis-isomerase (EC 5.3.3.14), encoded by spm:spyM18_1829.
- NAD + Decanoyl-ACP <-> NADH + 2 H+ + (2E)-Decenoyl-[acp] in the cytosol. 2enoyl-acp reductase (c10:0) (EC 1.3.1.9, 2.3.1.86), encoded by spf:SpyM50353.
- (R)-3-Hydroxybutanoyl-[acyl-carrier protein] <-> But-2-enoyl-[acyl-carrier protein] + H2O in the cytosol. Crotonoyl-[Acyl-Carrier-Protein] Hydratase (EC 4.2.1.58), encoded by spz:M5005_Spy1487.
- Butyryl-ACP + NAD <-> NADH + 2 H+ + But-2-enoyl-[acyl-carrier protein] in the cytosol. 2enoyl-acp reductase (c4:0) (EC 1.3.1.9, 2.3.1.86), encoded by spf:SpyM50353.
- D-3-Hydroxydodecanoyl-[acp] <-> (2E)-Dodecenoyl-[acp] + H2O in the cytosol. Fatty-Acid Synthase (EC 2.3.1.85, 2.3.1.86, 4.2.1.58), encoded by spz:M5005_Spy1487.
- NAD + Dodecanoyl-ACP <-> NADH + 2 H+ + (2E)-Dodecenoyl-[acp] in the cytosol. Trans Dodec-2-Enoyl-[Acp] Reductase (EC 1.3.1.9, 2.3.1.86), encoded by spf:SpyM50353.
- HMA <-> (2E)-Tetradecenoyl-[acp] + H2O in the cytosol. Fatty-Acid Synthase (EC 2.3.1.85, 2.3.1.86, 4.2.1.59), encoded by spz:M5005_Spy1487.
- Myristoyl-ACP + NAD <-> NADH + 2 H+ + (2E)-Tetradecenoyl-[acp] in the cytosol. C-acyltransferase(decarboxylating, oxoacyl- and enoyl-reducing) (EC 1.3.1.9, 2.3.1.86), encoded by spf:SpyM50353.
- 2 H+ + R-3-hydroxypalmitoyl-acyl-carrierprotein- <-> (2E)-Hexadecenoyl-[acp] + H2O in the cytosol. Fatty-Acid Synthase (EC 2.3.1.85, 2.3.1.86, 4.2.1.61), encoded by spz:M5005_Spy1487.
- hexadecanoyl-acp + NAD <-> NADH + H+ + (2E)-Hexadecenoyl-[acp] in the cytosol. 2enoyl-acp reductase (c16:0) (EC 1.3.1.9, 2.3.1.86), encoded by spf:SpyM50353.
- ATP + CoA + Palmitate -> PPi + AMP + H+ + Palmitoyl-CoA in the cytosol. Acyl-Coenzyme A Ligase (EC 6.2.1.3), encoded by sph:MGAS10270_Spy0434.

Subsystem: Fatty acid biosynthesis